One subsystem of AGORA2 Escherichia coli KTE124, a genome-scale metabolic model of Escherichia coli KTE124, version 2.01: 133 reactions and 15 genes.

reaction | equation | compartment | EC | gene rule | PMID
10-methyl-trans-undec-2-enoyl-ACPNAD+ oxidoreductase (A-specific) | 10-methyl-trans-undec-2-enoyl-ACP + proton + Nicotinamide adenine dinucleotide - reduced => 10-methyl-undecanoyl-ACP + Nicotinamide adenine dinucleotide | cytosol | 1.3.1.9 | WIM_RS16805 | -
10-methyl-undecanoyl-ACPmalonyl-[acyl-carrier-protein] C-acyltransferase (decarboxylating) | 10-methyl-undecanoyl-ACP + proton + Malonyl-[acyl-carrier protein] => 12-methyl-3-oxo-tridecanoyl-ACP + acyl carrier protein + Carbon dioxide | cytosol | 2.3.1.41 | WIM_RS18065 and WIM_RS18045 | -
12-methyl-3-oxo-tridecanoyl-ACPNADP+ oxidoreductase | 12-methyl-3-oxo-tridecanoyl-ACP + proton + Nicotinamide adenine dinucleotide phosphate - reduced <=> 12-methyl-3-hydroxy-tridecanoyl-ACP + Nicotinamide adenine dinucleotide phosphate | cytosol | 1.1.1.100 | WIM_RS01505 or WIM_RS18055 | -
Fatty-acyl-ACP synthase (n-C14:0ACP), reversed | acyl carrier protein + Carbon dioxide + Water + Myristoyl-ACP (n-C14:0ACP) + 2 Nicotinamide adenine dinucleotide phosphate => Dodecanoyl-ACP (n-C12:0ACP) + 3 proton + Malonyl-[acyl-carrier protein] + 2 Nicotinamide adenine dinucleotide phosphate - reduced | cytosol | - | - | -
3-oxoacyl-[acyl-carrier-protein] synthase (n-C14:0) | Dodecanoyl-ACP (n-C12:0ACP) + proton + Malonyl-[acyl-carrier protein] => 3-Oxotetradecanoyl-[acyl-carrier protein] + acyl carrier protein + Carbon dioxide | cytosol | 2.3.1.41 | (WIM_RS18045 and WIM_RS18065) or WIM_RS11140 | -
3-oxoacyl-[acyl-carrier-protein] reductase (n-C14:0) | 3-Oxotetradecanoyl-[acyl-carrier protein] + proton + Nicotinamide adenine dinucleotide phosphate - reduced <=> (R)-3-Hydroxytetradecanoyl-[acyl-carrier protein] + Nicotinamide adenine dinucleotide phosphate | cytosol | 1.1.1.100 | WIM_RS18055 or WIM_RS01505 | -
3-hydroxyacyl-[acyl-carrier-protein] dehydratase (n-C14:0) | (R)-3-Hydroxytetradecanoyl-[acyl-carrier protein] => Water + trans-Tetradec-2-enoyl-[acyl-carrier protein] | cytosol | 4.2.1.59 | - | -
enoyl-[acyl-carrier-protein] reductase (NADH) (n-C14:0) | proton + Nicotinamide adenine dinucleotide - reduced + trans-Tetradec-2-enoyl-[acyl-carrier protein] => Myristoyl-ACP (n-C14:0ACP) + Nicotinamide adenine dinucleotide | cytosol | 1.3.1.9 | WIM_RS16805 | -
3-oxoacyl-[acyl-carrier-protein] synthase (n-C16:0) | proton + Malonyl-[acyl-carrier protein] + Myristoyl-ACP (n-C14:0ACP) => 3-Oxohexadecanoyl-[acyl-carrier protein] + acyl carrier protein + Carbon dioxide | cytosol | 2.3.1.41 | (WIM_RS18045 and WIM_RS18065) or WIM_RS11140 | -
3-oxoacyl-[acyl-carrier-protein] reductase (n-C16:0) | 3-Oxohexadecanoyl-[acyl-carrier protein] + proton + Nicotinamide adenine dinucleotide phosphate - reduced <=> R-3-hydroxypalmitoyl-[acyl-carrier protein] + Nicotinamide adenine dinucleotide phosphate | cytosol | 1.1.1.100 | WIM_RS18055 or WIM_RS01505 | -
3-hydroxyacyl-[acyl-carrier-protein] dehydratase (n-C16:0) | R-3-hydroxypalmitoyl-[acyl-carrier protein] => Water + trans-Hexadec-2-enoyl-[acyl-carrier protein] | cytosol | 4.2.1.59 | - | -
enoyl-[acyl-carrier-protein] reductase (NADH) (n-C16:0) | proton + Nicotinamide adenine dinucleotide - reduced + trans-Hexadec-2-enoyl-[acyl-carrier protein] => Nicotinamide adenine dinucleotide + Palmitoyl-ACP (n-C16:0ACP) | cytosol | 1.3.1.9 | WIM_RS16805 | -
3-oxoacyl-[acyl-carrier-protein] synthase (n-C18:0) | proton + Malonyl-[acyl-carrier protein] + Palmitoyl-ACP (n-C16:0ACP) => 3-Oxooctadecanoyl-[acyl-carrier protein] + acyl carrier protein + Carbon dioxide | cytosol | 2.3.1.41 | WIM_RS18045 and WIM_RS18065 | -
3-oxoacyl-[acyl-carrier-protein] reductase (n-C18:0) | 3-Oxooctadecanoyl-[acyl-carrier protein] + proton + Nicotinamide adenine dinucleotide phosphate - reduced <=> (R)-3-Hydroxyoctadecanoyl-[acyl-carrier protein] + Nicotinamide adenine dinucleotide phosphate | cytosol | 1.1.1.100 | WIM_RS01505 or WIM_RS18055 | -
3-hydroxyacyl-[acyl-carrier-protein] dehydratase (n-C18:0) | (R)-3-Hydroxyoctadecanoyl-[acyl-carrier protein] => Water + trans-octadec-2-enoyl-[acyl-carrier protein] | cytosol | 4.2.1.59 | - | -
enoyl-[acyl-carrier-protein] reductase (NADH) (n-C18:0) | proton + Nicotinamide adenine dinucleotide - reduced + trans-octadec-2-enoyl-[acyl-carrier protein] => Nicotinamide adenine dinucleotide + Octadecanoyl-ACP (n-C18:0ACP) | cytosol | 1.3.1.9 | WIM_RS16805 | -
3-oxoacyl-[acyl-carrier-protein] synthase (n-C10:0) | proton + Malonyl-[acyl-carrier protein] + Octanoyl-ACP (n-C8:0ACP) => 3-Oxodecanoyl-[acyl-carrier protein] + acyl carrier protein + Carbon dioxide | cytosol | 2.3.1.41 | (WIM_RS18065 and WIM_RS18045) or WIM_RS11140 | -
3-oxoacyl-[acyl-carrier-protein] reductase (n-C10:0) | 3-Oxodecanoyl-[acyl-carrier protein] + proton + Nicotinamide adenine dinucleotide phosphate - reduced <=> (R)-3-Hydroxydecanoyl-[acyl-carrier protein] + Nicotinamide adenine dinucleotide phosphate | cytosol | 1.1.1.100 | WIM_RS18055 or WIM_RS01505 | -
3-hydroxyacyl-[acyl-carrier-protein] dehydratase (n-C10:0) | (R)-3-Hydroxydecanoyl-[acyl-carrier protein] => Water + trans-Dec-2-enoyl-[acyl-carrier protein] | cytosol | 4.2.1.59 | - | -
enoyl-[acyl-carrier-protein] reductase (NADH) (n-C10:0) | proton + Nicotinamide adenine dinucleotide - reduced + trans-Dec-2-enoyl-[acyl-carrier protein] => Decanoyl-ACP (n-C10:0ACP) + Nicotinamide adenine dinucleotide | cytosol | 1.3.1.9 | WIM_RS16805 | -
3-oxoacyl-[acyl-carrier-protein] synthase (n-C12:0) | Decanoyl-ACP (n-C10:0ACP) + proton + Malonyl-[acyl-carrier protein] => 3-Oxododecanoyl-[acyl-carrier protein] + acyl carrier protein + Carbon dioxide | cytosol | 2.3.1.41 | (WIM_RS18045 and WIM_RS18065) or WIM_RS11140 | -
3-oxoacyl-[acyl-carrier-protein] reductase (n-C12:0) | 3-Oxododecanoyl-[acyl-carrier protein] + proton + Nicotinamide adenine dinucleotide phosphate - reduced <=> (R)-3-Hydroxydodecanoyl-[acyl-carrier protein] + Nicotinamide adenine dinucleotide phosphate | cytosol | 1.1.1.100 | WIM_RS01505 or WIM_RS18055 | -
3-hydroxyacyl-[acyl-carrier-protein] dehydratase (n-C12:0) | (R)-3-Hydroxydodecanoyl-[acyl-carrier protein] => Water + trans-Dodec-2-enoyl-[acyl-carrier protein] | cytosol | 4.2.1.59 | - | -
enoyl-[acyl-carrier-protein] reductase (NADH) (n-C12:0) | proton + Nicotinamide adenine dinucleotide - reduced + trans-Dodec-2-enoyl-[acyl-carrier protein] => Dodecanoyl-ACP (n-C12:0ACP) + Nicotinamide adenine dinucleotide | cytosol | 1.3.1.9 | WIM_RS16805 | -
10-methyl-dodecanoyl-ACPmalonyl-[acyl-carrier-protein] C-acyltransferase (decarboxylating) | 10-methyl-dodecanoyl-ACP + proton + Malonyl-[acyl-carrier protein] => 12-methyl-3-oxo-tetra-decanoyl-ACP + acyl carrier protein + Carbon dioxide | cytosol | 2.3.1.41 | WIM_RS18045 and WIM_RS18065 | -
12-methyl-3-oxo-tetra-decanoyl-ACPNADP+ oxidoreductase | 12-methyl-3-oxo-tetra-decanoyl-ACP + proton + Nicotinamide adenine dinucleotide phosphate - reduced <=> 12-methyl-3-hydroxy-tetra-decanoyl-ACP + Nicotinamide adenine dinucleotide phosphate | cytosol | 1.1.1.100 | WIM_RS18055 or WIM_RS01505 | -
12-methyl-3-hydroxy-tetra-decanoyl-ACP hydro-lyase | 12-methyl-3-hydroxy-tetra-decanoyl-ACP => 12-methyl-trans-tetra-dec-2-enoyl-ACP + Water | cytosol | 4.2.1.59 | - | -
12-methyl-trans-tetra-dec-2-enoyl-ACPNAD+ oxidoreductase (A-specific) | 12-methyl-trans-tetra-dec-2-enoyl-ACP + proton + Nicotinamide adenine dinucleotide - reduced => 12-methyl-tetra-decanoyl-ACP + Nicotinamide adenine dinucleotide | cytosol | 1.3.1.9 | WIM_RS16805 | -
12-methyl-tetra-decanoyl-ACPmalonyl-[acyl-carrier-protein] C-acyltransferase (decarboxylating) | 12-methyl-tetra-decanoyl-ACP + proton + Malonyl-[acyl-carrier protein] => 14-methyl-3-oxo-hexa-decanoyl-ACP + acyl carrier protein + Carbon dioxide | cytosol | 2.3.1.41 | WIM_RS18065 and WIM_RS18045 | -
14-methyl-3-oxo-hexa-decanoyl-ACPNADP+ oxidoreductase | 14-methyl-3-oxo-hexa-decanoyl-ACP + proton + Nicotinamide adenine dinucleotide phosphate - reduced <=> 14-methyl-3-hydroxy-hexa-decanoyl-ACP + Nicotinamide adenine dinucleotide phosphate | cytosol | 1.1.1.100 | WIM_RS01505 or WIM_RS18055 | -
14-methyl-3-hydroxy-hexa-decanoyl-ACP hydro-lyase | 14-methyl-3-hydroxy-hexa-decanoyl-ACP => 14-methyl-trans-hexa-dec-2-enoyl-ACP + Water | cytosol | 4.2.1.59 | - | -
14-methyl-trans-hexa-dec-2-enoyl-ACPNAD+ oxidoreductase (A-specific) | 14-methyl-trans-hexa-dec-2-enoyl-ACP + proton + Nicotinamide adenine dinucleotide - reduced => 14-methyl-hexa-decanoyl-ACP + Nicotinamide adenine dinucleotide | cytosol | 1.3.1.9 | WIM_RS16805 | -
11-methyl-dodecanoyl-ACPmalonyl-[acyl-carrier-protein] C-acyltransferase (decarboxylating) | 11-methyl-dodecanoyl-ACP + proton + Malonyl-[acyl-carrier protein] => 13-methyl-3-oxo-tetra-decanoyl-ACP + acyl carrier protein + Carbon dioxide | cytosol | 2.3.1.41 | WIM_RS18045 and WIM_RS18065 | -
13-methyl-3-oxo-tetra-decanoyl-ACPNADP+ oxidoreductase | 13-methyl-3-oxo-tetra-decanoyl-ACP + proton + Nicotinamide adenine dinucleotide phosphate - reduced <=> 13-methyl-3-hydroxy-tetra-decanoyl-ACP + Nicotinamide adenine dinucleotide phosphate | cytosol | 1.1.1.100 | WIM_RS01505 or WIM_RS18055 | -
13-methyl-3-hydroxy-tetra-decanoyl-ACP hydro-lyase | 13-methyl-3-hydroxy-tetra-decanoyl-ACP => 13-methyl-trans-tetra-dec-2-enoyl-ACP + Water | cytosol | 4.2.1.59 | - | -
13-methyl-trans-tetra-dec-2-enoyl-ACPNAD+ oxidoreductase (A-specific) | 13-methyl-trans-tetra-dec-2-enoyl-ACP + proton + Nicotinamide adenine dinucleotide - reduced => 13-methyl-tetra-decanoyl-ACP + Nicotinamide adenine dinucleotide | cytosol | 1.3.1.9 | WIM_RS16805 | -
13-methyl-tetra-decanoyl-ACPmalonyl-[acyl-carrier-protein] C-acyltransferase (decarboxylating) | 13-methyl-tetra-decanoyl-ACP + proton + Malonyl-[acyl-carrier protein] => 15-methyl-3-oxo-hexa-decanoyl-ACP + acyl carrier protein + Carbon dioxide | cytosol | 2.3.1.41 | WIM_RS18045 and WIM_RS18065 | -
15-methyl-3-oxo-hexa-decanoyl-ACPNADP+ oxidoreductase | 15-methyl-3-oxo-hexa-decanoyl-ACP + proton + Nicotinamide adenine dinucleotide phosphate - reduced <=> 15-methyl-3-hydroxy-hexa-decanoyl-ACP + Nicotinamide adenine dinucleotide phosphate | cytosol | 1.1.1.100 | WIM_RS18055 or WIM_RS01505 | -
15-methyl-3-hydroxy-hexa-decanoyl-ACP hydro-lyase | 15-methyl-3-hydroxy-hexa-decanoyl-ACP => 15-methyl-trans-hexa-dec-2-enoyl-ACP + Water | cytosol | 4.2.1.59 | - | -
15-methyl-trans-hexa-dec-2-enoyl-ACPNAD+ oxidoreductase (A-specific) | 15-methyl-trans-hexa-dec-2-enoyl-ACP + proton + Nicotinamide adenine dinucleotide - reduced => 15-methyl-hexa-decanoyl-ACP + Nicotinamide adenine dinucleotide | cytosol | 1.3.1.9 | WIM_RS16805 | -
12-methyl-tridecanoyl-ACPmalonyl-[acyl-carrier-protein] C-acyltransferase (decarboxylating) | 12-methyl-tridecanoyl-ACP + proton + Malonyl-[acyl-carrier protein] => 14-methyl-3-oxo-pentadecanoyl-ACP + acyl carrier protein + Carbon dioxide | cytosol | 2.3.1.41 | WIM_RS18065 and WIM_RS18045 | -
14-methyl-3-oxo-pentadecanoyl-ACPNADP+ oxidoreductase | 14-methyl-3-oxo-pentadecanoyl-ACP + proton + Nicotinamide adenine dinucleotide phosphate - reduced <=> 14-methyl-3-hydroxy-pentadecanoyl-ACP + Nicotinamide adenine dinucleotide phosphate | cytosol | 1.1.1.100 | WIM_RS01505 or WIM_RS18055 | -
2-methylpropionyl-ACPmalonyl-[acyl-carrier-protein] C-acyltransferase (decarboxylating) | 2-methylpropionyl-ACP,isobutyryl-ACP + proton + Malonyl-[acyl-carrier protein] => 4-methyl-3-oxo-pentanoyl-ACP + acyl carrier protein + Carbon dioxide | cytosol | 2.3.1.41 | WIM_RS18065 and WIM_RS18045 | -
4-methyl-3-oxo-pentanoyl-ACPNADP+ oxidoreductase | 4-methyl-3-oxo-pentanoyl-ACP + proton + Nicotinamide adenine dinucleotide phosphate - reduced <=> 4-methyl-3-hydroxy-pentanoyl-ACP + Nicotinamide adenine dinucleotide phosphate | cytosol | 1.1.1.100 | WIM_RS18055 or WIM_RS01505 | -
3-methylbutanoyl-ACPmalonyl-[acyl-carrier-protein] C-acyltransferase (decarboxylating) | 3-methylbutanoyl-ACP,isovaleryl-ACP + proton + Malonyl-[acyl-carrier protein] => 5-methyl-3-oxo-hexanoyl-ACP + acyl carrier protein + Carbon dioxide | cytosol | 2.3.1.41 | WIM_RS18065 and WIM_RS18045 | -
5-methyl-3-oxo-hexanoyl-ACPNADP+ oxidoreductase | 5-methyl-3-oxo-hexanoyl-ACP + proton + Nicotinamide adenine dinucleotide phosphate - reduced <=> 5-methyl-3-hydroxy-hexanoyl-ACP + Nicotinamide adenine dinucleotide phosphate | cytosol | 1.1.1.100 | WIM_RS01505 or WIM_RS18055 | -
5-methyl-3-hydroxy-hexanoyl-ACP hydro-lyase | 5-methyl-3-hydroxy-hexanoyl-ACP => 5-methyl-trans-hex-2-enoyl-ACP + Water | cytosol | 4.2.1.59 | - | -
5-methyl-trans-hex-2-enoyl-ACPNAD+ oxidoreductase (A-specific) | 5-methyl-trans-hex-2-enoyl-ACP + proton + Nicotinamide adenine dinucleotide - reduced => 5-methyl-hexanoyl-ACP + Nicotinamide adenine dinucleotide | cytosol | 1.3.1.9 | WIM_RS16805 | -
5-methyl-hexanoyl-ACPmalonyl-[acyl-carrier-protein] C-acyltransferase (decarboxylating) | 5-methyl-hexanoyl-ACP + proton + Malonyl-[acyl-carrier protein] => 7-methyl-3-oxo-octanoyl-ACP + acyl carrier protein + Carbon dioxide | cytosol | 2.3.1.41 | WIM_RS18065 and WIM_RS18045 | -
7-methyl-3-oxo-octanoyl-ACPNADP+ oxidoreductase | 7-methyl-3-oxo-octanoyl-ACP + proton + Nicotinamide adenine dinucleotide phosphate - reduced <=> 7-methyl-3-hydroxy-octanoyl-ACP + Nicotinamide adenine dinucleotide phosphate | cytosol | 1.1.1.100 | WIM_RS18055 or WIM_RS01505 | -
7-methyl-3-hydroxy-octanoyl-ACP hydro-lyase | 7-methyl-3-hydroxy-octanoyl-ACP => 7-methyl-trans-oct-2-enoyl-ACP + Water | cytosol | 4.2.1.59 | - | -
7-methyl-trans-oct-2-enoyl-ACPNAD+ oxidoreductase (A-specific) | 7-methyl-trans-oct-2-enoyl-ACP + proton + Nicotinamide adenine dinucleotide - reduced => 7-methyl-octanoyl-ACP + Nicotinamide adenine dinucleotide | cytosol | 1.3.1.9 | WIM_RS16805 | -
7-methyl-octanoyl-ACPmalonyl-[acyl-carrier-protein] C-acyltransferase (decarboxylating) | 7-methyl-octanoyl-ACP + proton + Malonyl-[acyl-carrier protein] => 9-methyl-3-oxo-decanoyl-ACP + acyl carrier protein + Carbon dioxide | cytosol | 2.3.1.41 | WIM_RS18045 and WIM_RS18065 | -
9-methyl-3-oxo-decanoyl-ACPNADP+ oxidoreductase | 9-methyl-3-oxo-decanoyl-ACP + proton + Nicotinamide adenine dinucleotide phosphate - reduced <=> 9-methyl-3-hydroxy-decanoyl-ACP + Nicotinamide adenine dinucleotide phosphate | cytosol | 1.1.1.100 | WIM_RS01505 or WIM_RS18055 | -
9-methyl-3-hydroxy-decanoyl-ACP hydro-lyase | 9-methyl-3-hydroxy-decanoyl-ACP => 9-methyl-trans-dec-2-enoyl-ACP + Water | cytosol | 4.2.1.59 | - | -
9-methyl-trans-dec-2-enoyl-ACPNAD+ oxidoreductase (A-specific) | 9-methyl-trans-dec-2-enoyl-ACP + proton + Nicotinamide adenine dinucleotide - reduced => 9-methyl-decanoyl-ACP + Nicotinamide adenine dinucleotide | cytosol | 1.3.1.9 | WIM_RS16805 | -
9-methyl-decanoyl-ACPmalonyl-[acyl-carrier-protein] C-acyltransferase (decarboxylating) | 9-methyl-decanoyl-ACP + proton + Malonyl-[acyl-carrier protein] => 11-methyl-3-oxo-dodecanoyl-ACP + acyl carrier protein + Carbon dioxide | cytosol | 2.3.1.41 | WIM_RS18065 and WIM_RS18045 | -
11-methyl-3-oxo-dodecanoyl-ACPNADP+ oxidoreductase | 11-methyl-3-oxo-dodecanoyl-ACP + proton + Nicotinamide adenine dinucleotide phosphate - reduced <=> 11-methyl-3-hydroxy-dodecanoyl-ACP + Nicotinamide adenine dinucleotide phosphate | cytosol | 1.1.1.100 | WIM_RS01505 or WIM_RS18055 | -
11-methyl-3-hydroxy-dodecanoyl-ACP hydro-lyase | 11-methyl-3-hydroxy-dodecanoyl-ACP => 11-methyl-trans-dodec-2-enoyl-ACP + Water | cytosol | 4.2.1.59 | - | -
11-methyl-trans-dodec-2-enoyl-ACPNAD+ oxidoreductase (A-specific) | 11-methyl-trans-dodec-2-enoyl-ACP + proton + Nicotinamide adenine dinucleotide - reduced => 11-methyl-dodecanoyl-ACP + Nicotinamide adenine dinucleotide | cytosol | 1.3.1.9 | WIM_RS16805 | -
4-methyl-3-oxo-hexanoyl-ACPmalonyl-[acyl-carrier-protein] C-acyltransferase (decarboxylating) | 2-methylbutanoyl-ACP,2-methylbutyryl-ACP + proton + Malonyl-[acyl-carrier protein] => 4-methyl-3-oxo-hexanoyl-ACP + acyl carrier protein + Carbon dioxide | cytosol | 2.3.1.41 | WIM_RS18045 and WIM_RS18065 | -
4-methyl-3-oxo-hexanoyl-ACPNADP+ oxidoreductase | 4-methyl-3-oxo-hexanoyl-ACP + proton + Nicotinamide adenine dinucleotide phosphate - reduced <=> 4-methyl-3-hydroxy-hexanoyl-ACP + Nicotinamide adenine dinucleotide phosphate | cytosol | 1.1.1.100 | WIM_RS01505 or WIM_RS18055 | -
4-methyl-3-hydroxy-hexanoyl-ACP hydro-lyase | 4-methyl-3-hydroxy-hexanoyl-ACP => 4-methyl-trans-hex-2-enoyl-ACP + Water | cytosol | 4.2.1.59 | - | -
4-methyl-trans-hex-2-enoyl-ACPNAD+ oxidoreductase (A-specific) | 4-methyl-trans-hex-2-enoyl-ACP + proton + Nicotinamide adenine dinucleotide - reduced => 4-methyl-hexanoyl-ACP + Nicotinamide adenine dinucleotide | cytosol | 1.3.1.9 | WIM_RS16805 | -
4-methyl-hexanoyl-ACPmalonyl-[acyl-carrier-protein] C-acyltransferase (decarboxylating) | 4-methyl-hexanoyl-ACP + proton + Malonyl-[acyl-carrier protein] => 6-methyl-3-oxo-octanoyl-ACP + acyl carrier protein + Carbon dioxide | cytosol | 2.3.1.41 | WIM_RS18045 and WIM_RS18065 | -
6-methyl-3-oxo-octanoyl-ACPNADP+ oxidoreductase | 6-methyl-3-oxo-octanoyl-ACP + proton + Nicotinamide adenine dinucleotide phosphate - reduced <=> 6-methyl-3-hydroxy-octanoyl-ACP + Nicotinamide adenine dinucleotide phosphate | cytosol | 1.1.1.100 | WIM_RS18055 or WIM_RS01505 | -
6-methyl-3-hydroxy-octanoyl-ACP hydro-lyase | 6-methyl-3-hydroxy-octanoyl-ACP => 6-methyl-trans-oct-2-enoyl-ACP + Water | cytosol | 4.2.1.59 | - | -
6-methyl-trans-oct-2-enoyl-ACPNAD+ oxidoreductase (A-specific) | 6-methyl-trans-oct-2-enoyl-ACP + proton + Nicotinamide adenine dinucleotide - reduced => 6-methyl-octanoyl-ACP + Nicotinamide adenine dinucleotide | cytosol | 1.3.1.9 | WIM_RS16805 | -
6-methyl-octanoyl-ACPmalonyl-[acyl-carrier-protein] C-acyltransferase (decarboxylating) | 6-methyl-octanoyl-ACP + proton + Malonyl-[acyl-carrier protein] => 8-methyl-3-oxo-decanoyl-ACP + acyl carrier protein + Carbon dioxide | cytosol | 2.3.1.41 | WIM_RS18065 and WIM_RS18045 | -
8-methyl-3-oxo-decanoyl-ACPNADP+ oxidoreductase | 8-methyl-3-oxo-decanoyl-ACP + proton + Nicotinamide adenine dinucleotide phosphate - reduced <=> 8-methyl-3-hydroxy-decanoyl-ACP + Nicotinamide adenine dinucleotide phosphate | cytosol | 1.1.1.100 | WIM_RS18055 or WIM_RS01505 | -
8-methyl-3-hydroxy-decanoyl-ACP hydro-lyase | 8-methyl-3-hydroxy-decanoyl-ACP => 8-methyl-trans-dec-2-enoyl-ACP + Water | cytosol | 4.2.1.59 | - | -
8-methyl-trans-dec-2-enoyl-ACPNAD+ oxidoreductase (A-specific) | 8-methyl-trans-dec-2-enoyl-ACP + proton + Nicotinamide adenine dinucleotide - reduced => 8-methyl-decanoyl-ACP + Nicotinamide adenine dinucleotide | cytosol | 1.3.1.9 | WIM_RS16805 | -
8-methyl-decanoyl-ACPmalonyl-[acyl-carrier-protein] C-acyltransferase (decarboxylating) | 8-methyl-decanoyl-ACP + proton + Malonyl-[acyl-carrier protein] => 10-methyl-3-oxo-dodecanoyl-ACP + acyl carrier protein + Carbon dioxide | cytosol | 2.3.1.41 | WIM_RS18065 and WIM_RS18045 | -
10-methyl-3-oxo-dodecanoyl-ACPNADP+ oxidoreductase | 10-methyl-3-oxo-dodecanoyl-ACP + proton + Nicotinamide adenine dinucleotide phosphate - reduced <=> 10-methyl-3-hydroxy-dodecanoyl-ACP + Nicotinamide adenine dinucleotide phosphate | cytosol | 1.1.1.100 | WIM_RS01505 or WIM_RS18055 | -
10-methyl-3-hydroxy-dodecanoyl-ACP hydro-lyase | 10-methyl-3-hydroxy-dodecanoyl-ACP => 10-methyl-trans-dodec-2-enoyl-ACP + Water | cytosol | 4.2.1.59 | - | -
10-methyl-trans-dodec-2-enoyl-ACPNAD+ oxidoreductase (A-specific) | 10-methyl-trans-dodec-2-enoyl-ACP + proton + Nicotinamide adenine dinucleotide - reduced => 10-methyl-dodecanoyl-ACP + Nicotinamide adenine dinucleotide | cytosol | 1.3.1.9 | WIM_RS16805 | -
4-methyl-pentanoyl-ACPmalonyl-[acyl-carrier-protein] C-acyltransferase (decarboxylating) | 4-methyl-pentanoyl-ACP + proton + Malonyl-[acyl-carrier protein] => 6-methyl-3-oxo-heptanoyl-ACP + acyl carrier protein + Carbon dioxide | cytosol | 2.3.1.41 | WIM_RS18045 and WIM_RS18065 | -
6-methyl-3-oxo-heptanoyl-ACPNADP+ oxidoreductase | 6-methyl-3-oxo-heptanoyl-ACP + proton + Nicotinamide adenine dinucleotide phosphate - reduced <=> 6-methyl-3-hydroxy-heptanoyl-ACP + Nicotinamide adenine dinucleotide phosphate | cytosol | 1.1.1.100 | WIM_RS18055 or WIM_RS01505 | -
3-oxoacyl-[acyl-carrier-protein] synthase (n-C6:0) | Butyryl-ACP (n-C4:0ACP) + proton + Malonyl-[acyl-carrier protein] => 3-Oxohexanoyl-[acyl-carrier protein] + acyl carrier protein + Carbon dioxide | cytosol | 2.3.1.41 | (WIM_RS18045 and WIM_RS18065) or WIM_RS11140 | -
3-oxoacyl-[acyl-carrier-protein] reductase (n-C6:0) | 3-Oxohexanoyl-[acyl-carrier protein] + proton + Nicotinamide adenine dinucleotide phosphate - reduced <=> (R)-3-Hydroxyhexanoyl-[acyl-carrier protein] + Nicotinamide adenine dinucleotide phosphate | cytosol | 1.1.1.100 | WIM_RS01505 or WIM_RS18055 | -
3-hydroxyacyl-[acyl-carrier-protein] dehydratase (n-C6:0) | (R)-3-Hydroxyhexanoyl-[acyl-carrier protein] => Water + trans-Hex-2-enoyl-[acyl-carrier protein] | cytosol | 4.2.1.59 | - | -
enoyl-[acyl-carrier-protein] reductase (NADH) (n-C6:0) | proton + Nicotinamide adenine dinucleotide - reduced + trans-Hex-2-enoyl-[acyl-carrier protein] => Hexanoyl-ACP (n-C6:0ACP) + Nicotinamide adenine dinucleotide | cytosol | 1.3.1.9 | WIM_RS16805 | -
3-oxoacyl-[acyl-carrier-protein] synthase (n-C8:0) | proton + Hexanoyl-ACP (n-C6:0ACP) + Malonyl-[acyl-carrier protein] => 3-Oxooctanoyl-[acyl-carrier protein] + acyl carrier protein + Carbon dioxide | cytosol | 2.3.1.41 | (WIM_RS18065 and WIM_RS18045) or WIM_RS11140 | -
3-oxoacyl-[acyl-carrier-protein] reductase (n-C8:0) | 3-Oxooctanoyl-[acyl-carrier protein] + proton + Nicotinamide adenine dinucleotide phosphate - reduced <=> (R)-3-Hydroxyoctanoyl-[acyl-carrier protein] + Nicotinamide adenine dinucleotide phosphate | cytosol | 1.1.1.100 | WIM_RS18055 or WIM_RS01505 | -
3-hydroxyacyl-[acyl-carrier-protein] dehydratase (n-C8:0) | (R)-3-Hydroxyoctanoyl-[acyl-carrier protein] => Water + trans-Oct-2-enoyl-[acyl-carrier protein] | cytosol | 4.2.1.59 | - | -
enoyl-[acyl-carrier-protein] reductase (NADH) (n-C8:0) | proton + Nicotinamide adenine dinucleotide - reduced + trans-Oct-2-enoyl-[acyl-carrier protein] => Nicotinamide adenine dinucleotide + Octanoyl-ACP (n-C8:0ACP) | cytosol | 1.3.1.9 | WIM_RS16805 | -
6-methyl-heptanoyl-ACPmalonyl-[acyl-carrier-protein] C-acyltransferase (decarboxylating) | 6-methyl-heptanoyl-ACP + proton + Malonyl-[acyl-carrier protein] => 8-methyl-3-oxo-nonanoyl-ACP + acyl carrier protein + Carbon dioxide | cytosol | 2.3.1.41 | WIM_RS18045 and WIM_RS18065 | -
8-methyl-3-oxo-nonanoyl-ACPNADP+ oxidoreductase | 8-methyl-3-oxo-nonanoyl-ACP + proton + Nicotinamide adenine dinucleotide phosphate - reduced <=> 8-methyl-3-hydroxy-nonanoyl-ACP + Nicotinamide adenine dinucleotide phosphate | cytosol | 1.1.1.100 | WIM_RS18055 or WIM_RS01505 | -
8-methyl-nonanoyl-ACPmalonyl-[acyl-carrier-protein] C-acyltransferase (decarboxylating) | 8-methyl-nonanoyl-ACP + proton + Malonyl-[acyl-carrier protein] => 10-methyl-3-oxo-undecanoyl-ACP + acyl carrier protein + Carbon dioxide | cytosol | 2.3.1.41 | WIM_RS18045 and WIM_RS18065 | -
10-methyl-3-oxo-undecanoyl-ACPNADP+ oxidoreductase | 10-methyl-3-oxo-undecanoyl-ACP + proton + Nicotinamide adenine dinucleotide phosphate - reduced <=> 10-methyl-3-hydroxy-undecanoyl-ACP + Nicotinamide adenine dinucleotide phosphate | cytosol | 1.1.1.100 | WIM_RS01505 or WIM_RS18055 | -
beta-ketoacyl-ACP synthase | Acetyl-ACP + proton + Malonyl-[acyl-carrier protein] => acyl carrier protein + Acetoacetyl-ACP + Carbon dioxide | cytosol | 2.3.1.41 | (WIM_RS18065 and WIM_RS18045) or WIM_RS11140 | -
3-oxoacyl-[acyl-carrier-protein] reductase (n-C4:0) | Acetoacetyl-ACP + proton + Nicotinamide adenine dinucleotide phosphate - reduced <=> (3R)-3-Hydroxyacyl-[acyl-carrier protein] + Nicotinamide adenine dinucleotide phosphate | cytosol | 1.1.1.100 | WIM_RS01505 or WIM_RS18055 | -
3-hydroxyacyl-[acyl-carrier-protein] dehydratase (n-C4:0) | (3R)-3-Hydroxyacyl-[acyl-carrier protein] => But-2-enoyl-[acyl-carrier protein] + Water | cytosol | 4.2.1.59 | - | -
enoyl-[acyl-carrier-protein] reductase (NADH) (n-C4:0) | But-2-enoyl-[acyl-carrier protein] + proton + Nicotinamide adenine dinucleotide - reduced => Butyryl-ACP (n-C4:0ACP) + Nicotinamide adenine dinucleotide | cytosol | 1.3.1.9 | WIM_RS16805 | -
12-methyl-trans-tridec-2-enoyl-ACPNAD+ oxidoreductase (A-specific) | 12-methyl-trans-tridec-2-enoyl-ACP + proton + Nicotinamide adenine dinucleotide - reduced => 12-methyl-tridecanoyl-ACP + Nicotinamide adenine dinucleotide | cytosol | 1.3.1.9 | WIM_RS16805 | -
14-methyl-trans-pentadec-2-enoyl-ACPNAD+ oxidoreductase (A-specific) | 14-methyl-trans-pentadec-2-enoyl-ACP + proton + Nicotinamide adenine dinucleotide - reduced => 14-methyl-pentadecanoyl-ACP + Nicotinamide adenine dinucleotide | cytosol | 1.3.1.9 | WIM_RS16805 | -
4-methyl-trans-pent-2-enoyl-ACPNAD+ oxidoreductase (A-specific) | 4-methyl-trans-pent-2-enoyl-ACP + proton + Nicotinamide adenine dinucleotide - reduced => 4-methyl-pentanoyl-ACP + Nicotinamide adenine dinucleotide | cytosol | 1.3.1.9 | WIM_RS16805 | -
6-methyl-trans-hept-2-enoyl-ACPNAD+ oxidoreductase (A-specific) | 6-methyl-trans-hept-2-enoyl-ACP + proton + Nicotinamide adenine dinucleotide - reduced => 6-methyl-heptanoyl-ACP + Nicotinamide adenine dinucleotide | cytosol | 1.3.1.9 | WIM_RS16805 | -
8-methyl-trans-non-2-enoyl-ACPNAD+ oxidoreductase (A-specific) | 8-methyl-trans-non-2-enoyl-ACP + proton + Nicotinamide adenine dinucleotide - reduced => 8-methyl-nonanoyl-ACP + Nicotinamide adenine dinucleotide | cytosol | 1.3.1.9 | WIM_RS16805 | -
3-hydroxyacyl-CoA dehydratase (3-hydroxyisobutyryl-CoA) | 2-Methylprop-2-enoyl-CoA + Water => (S)-3-Hydroxyisobutyryl-CoA | cytosol | 4.2.1.17 | WP_001059069.1 or WIM_RS03460 or WIM_RS11050 | -
3-hydroxyacyl-CoA ((R)-3-hydroxybutanoyl-CoA) | (R)-3-hydroxybutanoyl-CoA(4-) <=> crotonoyl-CoA(4-) + Water | cytosol | 4.2.1.55 | WIM_RS01515 or WIM_RS02405 | -
3-hydroxyacyl-CoA dehydratase (3-hydroxybutanoyl-CoA) | (S)-3-hydroxybutanoyl-CoA(4-) <=> crotonoyl-CoA(4-) + Water | cytosol | 4.2.1.17 | WP_001059069.1 or WIM_RS03460 or WIM_RS11050 | -
2-Methylprop-2-enoyl-CoA (2-Methylbut-2-enoyl-CoA) | 2-methylcrotonoyl-CoA(4-) + Water <=> (2S,3S)-3-hydroxy-2-methylbutanoyl-CoA(4-) | cytosol | 4.2.1.17 | WIM_RS03460 or WP_001059069.1 or WIM_RS11050 | -
3-hydroxyacyl-CoA dehydrogenase (2-Methylacetoacetyl-CoA) | (2S,3S)-3-hydroxy-2-methylbutanoyl-CoA(4-) + Nicotinamide adenine dinucleotide <=> 2-methylacetoacetyl-CoA(4-) + proton + Nicotinamide adenine dinucleotide - reduced | cytosol | 1.1.1.35 | (unknown gene and (WIM_RS11050 or WIM_RS03460)) or (WIM_RS03460 or WIM_RS11050) | -
Fatty-Acid- Coenzyme A Ligase (Tetradecanoate) | ATP + Coenzyme A + tetradecanoate (n-C14:0) => AMP + Diphosphate + Tetradecanoyl-CoA (n-C14:0CoA) | cytosol | 6.2.1.3 | WP_001443143.1 or WIM_RS14245 | -
C160 Fatty Acid Activation | ATP + Coenzyme A + Hexadecanoate (n-C16:0) => AMP + Palmitoyl-CoA (n-C16:0CoA) + Diphosphate | cytosol | 6.2.1.3 | WP_001443143.1 or WIM_RS14245 | -
Fatty-Acid- Coenzyme A Ligase (Hexadecenoate) | ATP + Coenzyme A + Hexadecenoate (n-C16:1) <=> AMP + Hexadecenoyl-CoA (n-C16:1CoA) + Diphosphate | cytosol | - | WIM_RS14245 or WP_001443143.1 | -
C180 Fatty Acid Activation | ATP + Coenzyme A + octadecanoate (n-C18:0) => AMP + Diphosphate + Stearoyl-CoA (n-C18:0CoA) | cytosol | 6.2.1.3 | WIM_RS14245 or WP_001443143.1 | -
C181 Fatty Acid Activation | ATP + Coenzyme A + octadecenoate (n-C18:1) => AMP + Octadecenoyl-CoA (n-C18:1CoA) + Diphosphate | cytosol | 6.2.1.3 | WP_001443143.1 or WIM_RS14245 | -
fatty-acid--CoA ligase (ANTEISO15) | ATP + Coenzyme A + Fatty acid (Anteiso-C15:0) <=> fa4coa,Anteiso-C15:0 CoA Anteisopentadecanoyl-CoA + AMP + Diphosphate | cytosol | 6.2.1.3 | WIM_RS14245 or WP_001443143.1 | -
fatty-acid--CoA ligase (ANTEISO17) | ATP + Coenzyme A + Fatty acid (Anteiso-C17:0) <=> fa12coa,Anteiso-C17:0 CoA Anteisoheptadecanoyl-CoA + AMP + Diphosphate | cytosol | 6.2.1.3 | WIM_RS14245 or WP_001443143.1 | -
fatty-acid--CoA ligase (ISO14) | ATP + Coenzyme A + Fatty acid (Iso-C14:0) <=> AMP + fa1coa,Iso-C14:0 CoA Isotetradecanoyl-CoA + Diphosphate | cytosol | 6.2.1.3 | WP_001443143.1 or WIM_RS14245 | -
fatty-acid--CoA ligase (ISO15) | ATP + Coenzyme A + Fatty acid (Iso-C15:0) <=> AMP + fa3coa,Iso-C15:0 CoA Isopentadecanoyl-CoA + Diphosphate | cytosol | 6.2.1.3 | WP_001443143.1 or WIM_RS14245 | -
fatty-acid--CoA ligase (ISO16) | ATP + Coenzyme A + Fatty acid (iso-C16:0) <=> AMP + fa6coa,Iso-C16:0 CoA Isohexadecanoyl-CoA + Diphosphate | cytosol | 6.2.1.3 | WP_001443143.1 or WIM_RS14245 | -
fatty-acid--CoA ligase (ISO17) | ATP + Coenzyme A + Fatty acid (Iso-C17:0) <=> AMP + fa11coa, Iso-C17:0 CoA Isoheptadecanoyl-CoA + Diphosphate | cytosol | 6.2.1.3 | WP_001443143.1 or WIM_RS14245 | -
3-hydroxyacyl-CoA dehydrogenase (acetoacetyl-CoA) | Acetoacetyl-CoA + proton + Nicotinamide adenine dinucleotide - reduced <=> (S)-3-hydroxybutanoyl-CoA(4-) + Nicotinamide adenine dinucleotide | cytosol | 1.1.1.35 | (unknown gene and (WIM_RS11050 or WIM_RS03460)) or (WIM_RS11050 or WIM_RS03460) | -
3-hydroxyacyl-CoA dehydrogenase (3-oxohexanoyl-CoA) | 3-Oxohexanoyl-CoA + proton + Nicotinamide adenine dinucleotide - reduced <=> (S)-3-Hydroxyhexanoyl-CoA + Nicotinamide adenine dinucleotide | cytosol | 1.1.1.35 | ((WIM_RS03460 or WIM_RS11050) and unknown gene) or (WIM_RS03460 or WIM_RS11050) | -
3-hydroxyacyl-CoA dehydrogenase (3-oxooctanoyl-CoA) | 3-Oxooctanoyl-CoA + proton + Nicotinamide adenine dinucleotide - reduced <=> (S)-3-Hydroxyoctanoyl-CoA + Nicotinamide adenine dinucleotide | cytosol | 1.1.1.35 | (unknown gene and (WIM_RS11050 or WIM_RS03460)) or (WIM_RS11050 or WIM_RS03460) | -
3-hydroxyacyl-CoA dehydratase (3-hydroxyoctanoyl-CoA) | (S)-3-Hydroxyoctanoyl-CoA <=> Water + trans-Oct-2-enoyl-CoA | cytosol | 4.2.1.17 | WP_001059069.1 or WIM_RS03460 or WIM_RS11050 | -
3-hydroxyacyl-CoA dehydrogenase (3-oxodecanoyl-CoA) | 3-Oxodecanoyl-CoA + proton + Nicotinamide adenine dinucleotide - reduced <=> (S)-3-Hydroxydecanoyl-CoA + Nicotinamide adenine dinucleotide | cytosol | 1.1.1.35 | ((WIM_RS11050 or WIM_RS03460) and unknown gene) or (WIM_RS11050 or WIM_RS03460) | -
3-hydroxyacyl-CoA dehydratase (3-hydroxydecanoyl-CoA) | (S)-3-Hydroxydecanoyl-CoA <=> trans-Dec-2-enoyl-CoA + Water | cytosol | 4.2.1.17 | WIM_RS11050 or WP_001059069.1 or WIM_RS03460 | -
3-hydroxyacyl-CoA dehydrogenase (3-oxododecanoyl-CoA) | 3-Oxododecanoyl-CoA + proton + Nicotinamide adenine dinucleotide - reduced <=> (S)-3-Hydroxydodecanoyl-CoA + Nicotinamide adenine dinucleotide | cytosol | 1.1.1.35 | (unknown gene and (WIM_RS11050 or WIM_RS03460)) or (WIM_RS11050 or WIM_RS03460) | -
3-hydroxyacyl-CoA dehydratase (3-hydroxydodecanoyl-CoA) | (S)-3-Hydroxydodecanoyl-CoA <=> trans-Dodec-2-enoyl-CoA + Water | cytosol | 4.2.1.17 | WIM_RS11050 or WP_001059069.1 or WIM_RS03460 | -
3-hydroxyacyl-CoA dehydrogenase (3-oxotetradecanoyl-CoA) | 3-Oxotetradecanoyl-CoA + proton + Nicotinamide adenine dinucleotide - reduced <=> (S)-3-Hydroxytetradecanoyl-CoA + Nicotinamide adenine dinucleotide | cytosol | 1.1.1.35 | (unknown gene and (WIM_RS03460 or WIM_RS11050)) or (WIM_RS11050 or WIM_RS03460) | -
3-hydroxyacyl-CoA dehydratase (3-hydroxytetradecanoyl-CoA) | (S)-3-Hydroxytetradecanoyl-CoA <=> Water + trans-Tetradec-2-enoyl-CoA | cytosol | 4.2.1.17 | WIM_RS11050 or WP_001059069.1 or WIM_RS03460 | -
3-hydroxyacyl-CoA dehydrogenase (3-oxohexadecanoyl-CoA) | 3-oxopalmitoyl-CoA(4-) + proton + Nicotinamide adenine dinucleotide - reduced <=> (S)-3-Hydroxyhexadecanoyl-CoA + Nicotinamide adenine dinucleotide | cytosol | 1.1.1.35 | (unknown gene and (WIM_RS03460 or WIM_RS11050)) or (WIM_RS03460 or WIM_RS11050) | -
3-hydroxyacyl-CoA dehydratase (3-hydroxyhexadecanoyl-CoA) | (S)-3-Hydroxyhexadecanoyl-CoA <=> Water + trans-Hexadec-2-enoyl-CoA | cytosol | 4.2.1.17 | WIM_RS03460 or WP_001059069.1 or WIM_RS11050 | -
3-hydroxyadipyl-CoA dehydrogenase (NADH) | (3S)-3-Hydroxyadipyl-CoA + Nicotinamide adenine dinucleotide => proton + Nicotinamide adenine dinucleotide - reduced + 3-Oxoadipyl-CoA | cytosol | 1.1.1.35 | ((WIM_RS11050 or WIM_RS03460) and unknown gene) or (WIM_RS11050 or WIM_RS03460) | -
Palmitoyl Coenzyme A Hydrolase | docosanoylcoa + Water <=> Coenzyme A + Behenic acid + proton | cytosol | - | WIM_RS21560 or WIM_RS11945 | -
Palmitoyl Coenzyme A Hydrolase | Water + tetracosanoyl-CoA (n-C24:0CoA) <=> Coenzyme A + proton + lignocerate | cytosol | 3.1.2.2 | WIM_RS11945 or WIM_RS21560 | -
RE3237 | Water + nervonyl coenzyme A <=> Coenzyme A + proton + nervonate | cytosol | - | WIM_RS11945 or WIM_RS21560 | -
RE3238 | 11-cis-eicosenoyl-CoA + Water <=> Eicosenoic acid + Coenzyme A + proton | cytosol | - | WIM_RS11945 or WIM_RS21560 | -
RE3239 | cis-13-docosenoyl-CoA + Water <=> Coenzyme A + docosenoic acid (C22:1) + proton | cytosol | - | WIM_RS21560 or WIM_RS11945 | -

Subsystem: Fatty acid synthesis